Aminoacyl-tRNA biosynthesis - Burkholderia vietnamiensis LMG 10929
KEGG pathway bve00970
Organism: Burkholderia vietnamiensis LMG 10929 (Prokaryotes > Bacteria > Betaproteobacteria > Burkholderia)
Projected from a reference pathway through KEGG orthologs, so not all of it need apply to this organism.
Class: Genetic Information Processing > Translation

[Reactions]
* L-Tyrosine => L-Tyrosyl-tRNA(Tyr). ATP + L-Tyrosine + tRNA(Tyr) <=> AMP + Diphosphate + L-Tyrosyl-tRNA(Tyr) (R02918, EC 6.1.1.1). Catalysed by tyrosyl-tRNA synthetase: tyrS (AK36_157).
* L-Alanine => L-Alanyl-tRNA. ATP + L-Alanine + tRNA(Ala) <=> AMP + Diphosphate + L-Alanyl-tRNA (R03038, EC 6.1.1.7). Catalysed by alanyl-tRNA synthetase: alaS (AK36_2570).
* L-Arginine => L-Arginyl-tRNA(Arg). ATP + L-Arginine + tRNA(Arg) <=> AMP + Diphosphate + L-Arginyl-tRNA(Arg) (R03646, EC 6.1.1.19). Catalysed by arginyl-tRNA synthetase: argS (AK36_987).
* L-Asparaginyl-tRNA(Asn) => L-Aspartyl-tRNA(Asn). L-Asparaginyl-tRNA(Asn) + L-Glutamate + Orthophosphate + ADP <=> L-Aspartyl-tRNA(Asn) + L-Glutamine + ATP + H2O (R04212, EC 6.3.5.6). Catalysed by aspartyl-tRNA(Asn)/glutamyl-tRNA(Gln) amidotransferase subunit A: AK36_2915, AK36_5261, gatA (AK36_809); aspartyl-tRNA(Asn)/glutamyl-tRNA(Gln) amidotransferase subunit B: gatB (AK36_810); aspartyl-tRNA(Asn)/glutamyl-tRNA(Gln) amidotransferase subunit C: gatC (AK36_808).
* L-Cysteine => L-Cysteinyl-tRNA(Cys). ATP + L-Cysteine + tRNA(Cys) <=> AMP + Diphosphate + L-Cysteinyl-tRNA(Cys) (R03650, EC 6.1.1.16). Catalysed by cysteinyl-tRNA synthetase: cysS (AK36_1809).
* L-Glutamine => Glutaminyl-tRNA. ATP + L-Glutamine + tRNA(Gln) <=> AMP + Diphosphate + Glutaminyl-tRNA (R03652, EC 6.1.1.18). Catalysed by glutaminyl-tRNA synthetase: glnS (AK36_2574).
* Glutaminyl-tRNA => L-Glutamyl-tRNA(Gln). Glutaminyl-tRNA + L-Glutamate + Orthophosphate + ADP <=> L-Glutamyl-tRNA(Gln) + L-Glutamine + ATP + H2O (R03905, EC 6.3.5.7). Catalysed by aspartyl-tRNA(Asn)/glutamyl-tRNA(Gln) amidotransferase subunit A: AK36_2915, AK36_5261, gatA; aspartyl-tRNA(Asn)/glutamyl-tRNA(Gln) amidotransferase subunit B: gatB; aspartyl-tRNA(Asn)/glutamyl-tRNA(Gln) amidotransferase subunit C: gatC.
* Glycine => Glycyl-tRNA(Gly). ATP + Glycine + tRNA(Gly) <=> AMP + Diphosphate + Glycyl-tRNA(Gly) (R03654, EC 6.1.1.14). Catalysed by glycyl-tRNA synthetase alpha chain: glyQ (AK36_1200); glycyl-tRNA synthetase beta chain: glyS (AK36_1199).
* L-Histidine => L-Histidyl-tRNA(His). ATP + L-Histidine + tRNA(His) <=> AMP + Diphosphate + L-Histidyl-tRNA(His) (R03655, EC 6.1.1.21). Catalysed by histidyl-tRNA synthetase: hisS (AK36_2106).
* L-Isoleucine => L-Isoleucyl-tRNA(Ile). ATP + L-Isoleucine + tRNA(Ile) <=> AMP + Diphosphate + L-Isoleucyl-tRNA(Ile) (R03656, EC 6.1.1.5). Catalysed by isoleucyl-tRNA synthetase: ileS (AK36_1384).
* L-Leucine => L-Leucyl-tRNA. ATP + L-Leucine + tRNA(Leu) <=> AMP + Diphosphate + L-Leucyl-tRNA (R03657, EC 6.1.1.4). Catalysed by leucyl-tRNA synthetase: leuS (AK36_184).
* L-Lysine => L-Lysyl-tRNA. ATP + L-Lysine + tRNA(Lys) <=> AMP + Diphosphate + L-Lysyl-tRNA (R03658, EC 6.1.1.6). Catalysed by lysyl-tRNA synthetase, class II: lysS (AK36_1770).
* L-Methionine => L-Methionyl-tRNA. ATP + L-Methionine + tRNA(Met) <=> AMP + Diphosphate + L-Methionyl-tRNA (R03659, EC 6.1.1.10). Catalysed by methionyl-tRNA synthetase: metG (AK36_1471).
* L-Methionyl-tRNA + 10-Formyltetrahydrofolate <=> Tetrahydrofolate + N-Formylmethionyl-tRNA (R03940, EC 2.1.2.9). Catalysed by methionyl-tRNA formyltransferase: AK36_2056, fmt (AK36_790).
* L-Phenylalanine => L-Phenylalanyl-tRNA(Phe). ATP + L-Phenylalanine + tRNA(Phe) <=> AMP + Diphosphate + L-Phenylalanyl-tRNA(Phe) (R03660, EC 6.1.1.20). Catalysed by phenylalanyl-tRNA synthetase alpha chain: pheS (AK36_2499); phenylalanyl-tRNA synthetase beta chain: pheT (AK36_2498).
* L-Proline => L-Prolyl-tRNA(Pro). ATP + L-Proline + tRNA(Pro) <=> AMP + Diphosphate + L-Prolyl-tRNA(Pro) (R03661, EC 6.1.1.15). Catalysed by prolyl-tRNA synthetase: proS (AK36_241).
* L-Serine => L-Seryl-tRNA(Ser). ATP + L-Serine + tRNA(Ser) <=> AMP + Diphosphate + L-Seryl-tRNA(Ser) (R03662, EC 6.1.1.11). Catalysed by seryl-tRNA synthetase: serS (AK36_2963).
* L-Threonine => L-Threonyl-tRNA(Thr). ATP + L-Threonine + tRNA(Thr) <=> AMP + Diphosphate + L-Threonyl-tRNA(Thr) (R03663, EC 6.1.1.3). Catalysed by threonyl-tRNA synthetase: thrS (AK36_2503).
* L-Tryptophan => L-Tryptophanyl-tRNA(Trp). ATP + L-Tryptophan + tRNA(Trp) <=> AMP + Diphosphate + L-Tryptophanyl-tRNA(Trp) (R03664, EC 6.1.1.2). Catalysed by tryptophanyl-tRNA synthetase: trpS (AK36_1791), trpS (AK36_5166).
* L-Valine => L-Valyl-tRNA(Val). ATP + L-Valine + tRNA(Val) <=> AMP + Diphosphate + L-Valyl-tRNA(Val) (R03665, EC 6.1.1.9). Catalysed by valyl-tRNA synthetase: valS (AK36_2540).
* L-Aspartate => L-Aspartyl-tRNA(Asp). tRNA(Asp) + L-Aspartate + ATP <=> L-Aspartyl-tRNA(Asp) + Diphosphate + AMP (R05577, EC 6.1.1.12). Catalysed by aspartyl-tRNA synthetase: aspS (AK36_1171).
* L-Glutamate => L-Glutamyl-tRNA(Glu). tRNA(Glu) + L-Glutamate + ATP <=> L-Glutamyl-tRNA(Glu) + Diphosphate + AMP (R05578, EC 6.1.1.17). Catalysed by glutamyl-tRNA synthetase: gltX (AK36_1836).
* L-Serine => L-Seryl-tRNA(Sec). ATP + L-Serine + tRNA(Sec) <=> AMP + Diphosphate + L-Seryl-tRNA(Sec) (R08218, EC 6.1.1.11). Catalysed by seryl-tRNA synthetase: serS.
* L-Seryl-tRNA(Sec) => L-Selenocysteinyl-tRNA(Sec). L-Seryl-tRNA(Sec) + Selenophosphoric acid <=> L-Selenocysteinyl-tRNA(Sec) + Orthophosphate (R08219, EC 2.9.1.1). Catalysed by L-seryl-tRNA(Ser) seleniumtransferase: selA (AK36_4346).

[Other genes on the map]
* AK36_2788: tRNA Cys [K14222]
* AK36_1097: tRNA Gln [K14223]
* AK36_2313: tRNA His [K14226]
* AK36_797: tRNA Phe [K14231]
* AK36_502: tRNA Trp [K14235]
* AK36_506: tRNA Tyr [K14236]
